Tyrosine metabolism in Salmonella enterica subsp enterica serovar Enteritidis str 50 3079
Subsystem of AGORA2 Salmonella enterica subsp enterica serovar Enteritidis str 50 3079, a genome-scale metabolic model of Salmonella enterica subsp enterica serovar Enteritidis str 50 3079, version 2.01. It holds 14 reactions and 17 genes.

1. 3-Hydroxyphenylacetate,NADH:oxygen oxidoreductase (3-hydroxylating), EC 1.14.13.3
   3-Hydroxyphenylacetate + H+ + NADH + O2 → (3,4-dihydroxyphenyl)acetate + H2O + NAD+  (cytosol)
   Genes: SEEE3079_RS44385
   MetaNetX MNXR15304

2. 3,4-dihydroxyphenylacetate 2,3-dioxygenase, EC 1.13.11.15
   (3,4-dihydroxyphenyl)acetate + O2 → 5-Carboxymethyl-2-hydroxymuconate semialdehyde + H+  (cytosol)
   Genes: SEEE3079_RS44405
   MetaNetX MNXR56777

3. 4 carboxy 2 hydroxymuconate 6 semialdehyde dehydrogenase, EC 1.1.1.312
   5-Carboxymethyl-2-hydroxymuconate semialdehyde + H2O + NAD+ → 5-Carboxymethyl-2-hydroxymuconate + 2 H+ + NADH  (cytosol)
   Genes: SEEE3079_RS44400
   MetaNetX MNXR56603

4. 5 carboxymethyl 2 hydroxymuconate delta isomerase, EC 5.3.3.10
   5-Carboxymethyl-2-hydroxymuconate ⇌ 5-Carboxy-2-oxohept-3-enedioate  (cytosol)
   Genes: SEEE3079_RS44410
   MetaNetX MNXR81415

5. 5 carboxy 2 oxohept 3 enedioate decarboxylation, EC 4.1.1.68
   5-Carboxy-2-oxohept-3-enedioate + H+ → 2-Hydroxyhepta-2-4-dienedioate + CO2  (cytosol)
   Genes: SEEE3079_RS44395
   MetaNetX MNXR85217

6. 2-hydroxyhepta-2,4-diene-1,7-dioate isomerase, EC 4.1.1.68
   2-Hydroxyhepta-2-4-dienedioate ⇌ 2-Oxohept-3-ene-1,7-dioate  (cytosol)
   Genes: SEEE3079_RS44395
   MetaNetX MNXR85184

7. 2-oxo-hept-3-ene-1,7-dioate hydratase, EC 4.2.1.-
   2-Oxohept-3-ene-1,7-dioate + H2O → 2,4-Dihydroxyhept-2-enedioate  (cytosol)
   Genes: SEEE3079_RS44415
   MetaNetX MNXR83522

8. 2,4-dihydroxyhept-2-ene-1,7-dioic acid aldolase, EC 4.1.2.52
   2,4-Dihydroxyhept-2-enedioate → Pyruvate + Succinic semialdehyde  (cytosol)
   Genes: SEEE3079_RS44420
   MetaNetX MNXR59271

9. 4-hydroxyphenylacetate,nadh[c]:oxygen oxidoreductase (3-hydroxylating), EC 1.14.13.3
   4-hydroxyphenylacetate + H+ + NADH + O2 → (3,4-dihydroxyphenyl)acetate + H2O + NAD+  (cytosol)
   Genes: SEEE3079_RS44385
   MetaNetX MNXR72011

10. Arogenate dehydrogenase (NAD+), EC 1.3.1.43
   L-Arogenate + NAD+ ⇌ CO2 + NADH + L-tyrosine  (cytosol)
   Genes: 1090945.3.1889_10_23.peg
   MetaNetX MNXR7251

11. 2-iminoacetate synthase
   S-Adenosyl-L-methionine + NADPH + L-tyrosine ⇌ 5-Deoxyadenosine + H+ + Iminoglycine + L-methionine + NADP+ + p-Cresol  (cytosol)
   Genes: 1090945.3.19.peg

12. Tyrosine Transaminase, EC 2.6.1.1, 2.6.1.5, 2.6.1.57, 2.6.1.9
   2-Oxoglutarate + L-tyrosine ⇌ 3-(4-hydroxyphenyl)pyruvate + L-glutamate  (cytosol)
   Genes: 1090945.3.1780_21.peg or 1090945.3.2539_21.peg or 1090945.3.2583_21.peg or 1090945.3.3185_16.peg or 1090945.3.3423_21.peg or 1090945.3.4314_21.peg or 1090945.3.762_20.peg
   KEGG R00734; MetaNetX MNXR105000

13. prephenate dehydrogenase, EC 1.3.1.12
   NAD+ + Prephenate → 3-(4-hydroxyphenyl)pyruvate + CO2 + NADH  (cytosol)
   Genes: 1090945.3.1889_10_23.peg
   MetaNetX MNXR4402

14. PrephenateNADP+ oxidoreductase(decarboxylating), EC 1.3.1.13
   NADP+ + Prephenate → 3-(4-hydroxyphenyl)pyruvate + CO2 + NADPH  (cytosol)
   Genes: SEEE3079_RS32780
   MetaNetX MNXR4403